# Metabolic pathways - Raphidiopsis curvata (part 6 of 6)
KEGG pathway rcs01100
Organism: Raphidiopsis curvata (Prokaryotes > Bacteria > Cyanobacteriota > Raphidiopsis)
Derived from the reference map by orthology, which does not show that the pathway is active here.

[Further reactions]
Cyclomaltodextrin <=> Maltodextrin. Cyclomaltodextrin + H2O <=> Maltodextrin (R03122, EC 3.2.1.54). Catalysed by cyclomaltodextrinase / maltogenic alpha-amylase / neopullulanase: NIES932_06470.
Maltodextrin <=> Maltose. Maltodextrin + H2O <=> Maltose (R11262, EC 3.2.1.133). Catalysed by cyclomaltodextrinase / maltogenic alpha-amylase / neopullulanase: NIES932_06470.
Maltose <=> D-Glucose. Amylose + n D-Glucose <=> n Maltose (R05196, EC 2.4.1.25). Catalysed by 4-alpha-glucanotransferase: NIES932_05160.
4a-Hydroxytetrahydrobiopterin <=> Dihydrobiopterin. 4a-Hydroxytetrahydrobiopterin <=> Dihydrobiopterin + H2O (R04734, EC 4.2.1.96). Catalysed by 4a-hydroxytetrahydrobiopterin dehydratase: NIES932_01300.
Tetrahydrobiopterin <=> 7,8-Dihydrobiopterin. Tetrahydrobiopterin + NADP+ <=> 7,8-Dihydrobiopterin + NADPH + H+ (R11765, EC 1.5.1.3). Catalysed by dihydrofolate reductase: NIES932_24840.
L-Ornithine <=> L-Proline. L-Ornithine <=> L-Proline + Ammonia (R00671, EC 4.3.1.12). Catalysed by arginine dihydrolase / ornithine cyclodeaminase: NIES932_23560.
N-Acylsphingosine <=> Glucosylceramide. Glucosylceramide + H2O <=> D-Glucose + N-Acylsphingosine (R01498, EC 3.2.1.45). Catalysed by non-lysosomal glucosylceramidase: NIES932_14340.
Reduced FMN <=> FMN. Reduced FMN + NADP+ <=> FMN + NADPH + H+ (R05706, EC 1.5.1.38). Catalysed by FMN reductase: NIES932_26550.
Reduced FMN <=> Prenylated FMNH2. Dimethylallyl phosphate + Reduced FMN <=> Prenylated FMNH2 + Orthophosphate (R11225, EC 2.5.1.129). Catalysed by flavin prenyltransferase: NIES932_17520.
S-(Hydroxymethyl)glutathione <=> S-Formylglutathione. S-(Hydroxymethyl)glutathione + NAD+ <=> S-Formylglutathione + NADH + H+ (R06983, EC 1.1.1.284). Catalysed by S-(hydroxymethyl)glutathione dehydrogenase / alcohol dehydrogenase: NIES932_28160.
5-Oxoproline <=> L-Glutamate. ATP + 5-Oxoproline + 2 H2O <=> ADP + Orthophosphate + L-Glutamate (R00251, EC 3.5.2.9). Catalysed by 5-oxoprolinase (ATP-hydrolysing): NIES932_20050.
Propanoate <=> Propanoyl-CoA. ATP + Propanoate + CoA <=> AMP + Diphosphate + Propanoyl-CoA (R00925, EC 6.2.1.1). Catalysed by acetyl-CoA synthetase: NIES932_30660.
D-Tagatose 6-phosphate <=> D-Tagatose 1,6-bisphosphate. D-Tagatose 6-phosphate + ATP <=> D-Tagatose 1,6-bisphosphate + ADP (R03236, EC 2.7.1.11). Catalysed by ATP-dependent phosphofructokinase / diphosphate-dependent phosphofructokinase: NIES932_23920.
myo-Inositol 4-phosphate <=> myo-Inositol. myo-Inositol 4-phosphate + H2O <=> myo-Inositol + Orthophosphate (R01186, EC 3.1.3.25). Catalysed by myo-inositol-1(or 4)-monophosphatase: NIES932_00430, NIES932_30050.
4-Aminobutyraldehyde <=> 4-Aminobutanoate. 4-Aminobutyraldehyde + NADP+ + H2O <=> 4-Aminobutanoate + NADPH + H+ (R01986, EC 1.2.1.3). Catalysed by aldehyde dehydrogenase (NAD+): NIES932_20350.
4-Aminobutyraldehyde <=> 4-Aminobutanoate. 4-Aminobutyraldehyde + NAD+ + H2O <=> 4-Aminobutanoate + NADH + H+ (R02549, EC 1.2.1.3). Catalysed by aldehyde dehydrogenase (NAD+): NIES932_20350.
3,4-Dihydroxymandelaldehyde <=> 3,4-Dihydroxyphenylethyleneglycol. 3,4-Dihydroxyphenylethyleneglycol + NAD+ <=> 3,4-Dihydroxymandelaldehyde + NADH + H+ (R04880, EC 1.1.1.1). Catalysed by S-(hydroxymethyl)glutathione dehydrogenase / alcohol dehydrogenase: NIES932_28160; acetaldehyde dehydrogenase / alcohol dehydrogenase: NIES932_05620.
Creatinine <=> Creatine. Creatinine + H2O <=> Creatine (R01884, EC 3.5.2.10). Catalysed by creatinine amidohydrolase: NIES932_11540.
N-Methylhydantoin <=> N-Carbamoylsarcosine. ATP + N-Methylhydantoin + 2 H2O <=> ADP + Orthophosphate + N-Carbamoylsarcosine (R03187, EC 3.5.2.14). Catalysed by N-methylhydantoinase B: NIES932_20040.
L-Glutamate 5-semialdehyde <=> L-Glutamate. L-Glutamate 5-semialdehyde + NAD+ + H2O <=> L-Glutamate + NADH + H+ (R00245, EC 1.2.1.88). Catalysed by RHH-type transcriptional regulator, proline utilization regulon repressor / proline dehydrogenase / delta 1-pyrroline-5-carboxylate dehydrogenase: NIES932_01950.
3'-Phosphoadenylyl sulfate <=> Adenylyl sulfate. 3'-Phosphoadenylyl sulfate + H2O <=> Adenylyl sulfate + Orthophosphate (R00508, EC 3.1.3.7). Catalysed by 3'(2'), 5'-bisphosphate nucleotidase: NIES932_18790.
sn-Glycerol 3-phosphate <=> Glycerone phosphate. sn-Glycerol 3-phosphate + NAD+ <=> Glycerone phosphate + NADH + H+ (R00842, EC 1.1.1.94). Catalysed by glycerol-3-phosphate dehydrogenase (NAD(P)+): NIES932_23740.
sn-Glycerol 3-phosphate <=> Glycerone phosphate. sn-Glycerol 3-phosphate + NADP+ <=> Glycerone phosphate + NADPH + H+ (R00844, EC 1.1.1.94). Catalysed by glycerol-3-phosphate dehydrogenase (NAD(P)+): NIES932_23740.
sn-Glycerol 3-phosphate <=> 1-Acyl-sn-glycerol 3-phosphate. Acyl phosphate + sn-Glycerol 3-phosphate <=> 1-Acyl-sn-glycerol 3-phosphate + Orthophosphate (R12241, EC 2.3.1.275). Catalysed by acyl phosphate:glycerol-3-phosphate acyltransferase: NIES932_08440.
1,2-Diacyl-sn-glycerol <=> Phosphatidate. ATP + 1,2-Diacyl-sn-glycerol <=> ADP + Phosphatidate (R02240, EC 2.7.1.107). Catalysed by diacylglycerol kinase (ATP): NIES932_17550.
1,2-Diacyl-sn-glycerol <=> 3-D-Glucosyl-1,2-diacylglycerol. UDP-glucose + 1,2-Diacyl-sn-glycerol <=> UDP + 3-D-Glucosyl-1,2-diacylglycerol (R02689, EC 2.4.1.336). Catalysed by 1,2-diacylglycerol 3-beta-glucosyltransferase: NIES932_24050.
3-D-Glucosyl-1,2-diacylglycerol <=> 1,2-Diacyl-3-beta-D-galactosyl-sn-glycerol (R11080, EC 5.1.3.34). Catalysed by monoglucosyldiacylglycerol epimerase: NIES932_12510.
N-Acetyl-D-glucosamine 6-phosphate <=> D-Glucosamine 6-phosphate. N-Acetyl-D-glucosamine 6-phosphate + H2O <=> D-Glucosamine 6-phosphate + Acetate (R02059, EC 3.5.1.25). Catalysed by N-acetylglucosamine-6-phosphate deacetylase: NIES932_12530.
N-Acetyl-D-glucosamine 6-phosphate <=> N-Acetyl-D-mannosamine 6-phosphate (R02087, EC 5.1.3.9). Catalysed by N-acylglucosamine-6-phosphate 2-epimerase: NIES932_23690.
N-Acetyl-D-glucosamine 6-phosphate <=> N-Acetylmuramic acid 6-phosphate. (R)-Lactate + N-Acetyl-D-glucosamine 6-phosphate <=> N-Acetylmuramic acid 6-phosphate + H2O (R08555, EC 4.2.1.126). Catalysed by N-acetylmuramic acid 6-phosphate etherase: NIES932_23450.
CDP-diacylglycerol <=> Phosphatidylglycerophosphate. CDP-diacylglycerol + sn-Glycerol 3-phosphate <=> CMP + Phosphatidylglycerophosphate (R01801, EC 2.7.8.5). Catalysed by CDP-diacylglycerol---glycerol-3-phosphate 3-phosphatidyltransferase: NIES932_03720.
D-Glucose 6-phosphate <=> D-Glucose. ATP + D-Glucose <=> ADP + D-Glucose 6-phosphate (R00299, EC 2.7.1.2). Catalysed by glucokinase: NIES932_24040; glucokinase: NIES932_26790.
D-Glucose 6-phosphate <=> D-Fructose 6-phosphate (R00771, EC 5.3.1.9). Catalysed by glucose-6-phosphate isomerase: NIES932_29740.
Cys-Gly <=> Glycine + L-Cysteine. Cys-Gly + H2O <=> L-Cysteine + Glycine (R00899, EC 3.4.11.1, 3.4.11.2). Catalysed by leucyl aminopeptidase: NIES932_05910; aminopeptidase N: NIES932_22920.
Glutathione <=> R-S-Glutathione. RX + Glutathione <=> Halide + R-S-Glutathione (R03522, EC 2.5.1.18). Catalysed by glutathione S-transferase: NIES932_04160, NIES932_26460, NIES932_27380.
R-S-Cysteinylglycine <=> S-Substituted L-cysteine. R-S-Cysteinylglycine + H2O <=> S-Substituted L-cysteine + Glycine (R04951, EC 3.4.11.1, 3.4.11.2). Catalysed by leucyl aminopeptidase: NIES932_05910; aminopeptidase N: NIES932_22920.
Glutathione disulfide <=> Glutathione. 2 Glutathione + NADP+ <=> Glutathione disulfide + NADPH + H+ (R00115, EC 1.8.1.7). Catalysed by glutathione reductase (NADPH): NIES932_01520.
4-Hydroxy-2-oxoglutarate <=> Glyoxylate. 4-Hydroxy-2-oxoglutarate <=> Pyruvate + Glyoxylate (R00470, EC 4.1.3.42). Catalysed by 2-dehydro-3-deoxyphosphogluconate aldolase / (4S)-4-hydroxy-2-oxoglutarate aldolase: NIES932_10850.
L-Asparagine <=> L-Aspartate. L-Asparagine + H2O <=> L-Aspartate + Ammonia (R00485, EC 3.5.1.1). Catalysed by L-asparaginase: NIES932_20590; L-asparaginase / beta-aspartyl-peptidase: NIES932_10080.
ITP <=> IMP. ITP + H2O <=> IMP + Diphosphate (R00720, EC 3.6.1.66). Catalysed by XTP/dITP diphosphohydrolase: NIES932_08160.
ITP <=> IDP. ATP + IDP <=> ADP + ITP (R00722, EC 2.7.4.6). Catalysed by nucleoside-diphosphate kinase: NIES932_30620.
Ethanol <=> Acetaldehyde. Ethanol + NAD+ <=> Acetaldehyde + NADH + H+ (R00754, EC 1.1.1.1). Catalysed by S-(hydroxymethyl)glutathione dehydrogenase / alcohol dehydrogenase: NIES932_28160; acetaldehyde dehydrogenase / alcohol dehydrogenase: NIES932_05620.
D-Sorbitol <=> D-Fructose. D-Sorbitol + NAD+ <=> D-Fructose + NADH + H+ (R00875, EC 1.1.1.14). Catalysed by L-iditol 2-dehydrogenase: NIES932_01230, NIES932_15560.
Dolichyl phosphate D-mannose <=> GDP-mannose + Dolichyl phosphate. GDP-mannose + Dolichyl phosphate <=> GDP + Dolichyl phosphate D-mannose (R01009, EC 2.4.1.83). Catalysed by dolichol-phosphate mannosyltransferase: NIES932_09300, NIES932_19600, NIES932_30170.
D-Ribose <=> D-Ribose 5-phosphate. ATP + D-Ribose <=> ADP + D-Ribose 5-phosphate (R01051, EC 2.7.1.15). Catalysed by ribokinase: NIES932_04840.
ADP-ribose <=> D-Ribose 5-phosphate. ADP-ribose + H2O <=> AMP + D-Ribose 5-phosphate (R01054, EC 3.6.1.13, 3.6.1.-). Catalysed by ADP-ribose diphosphatase: NIES932_06210.
Butanal <=> Butanoyl-CoA. Butanal + CoA + NAD+ <=> Butanoyl-CoA + NADH + H+ (R01172, EC 1.2.1.10). Catalysed by acetaldehyde dehydrogenase / alcohol dehydrogenase: NIES932_05620.
O-Acetyl-L-homoserine <=> L-Homocysteine. O-Acetyl-L-homoserine + Hydrogen sulfide <=> L-Homocysteine + Acetate (R01287, EC 2.5.1.49). Catalysed by O-acetylhomoserine (thiol)-lyase: NIES932_26590.
Acyl-[acyl-carrier protein] <=> trans-2,3-Dehydroacyl-[acyl-carrier protein]. Acyl-[acyl-carrier protein] + NADP+ <=> trans-2,3-Dehydroacyl-[acyl-carrier protein] + NADPH + H+ (R01404, EC 1.3.1.10). Catalysed by enoyl-[acyl-carrier protein] reductase I: NIES932_00460.
Cob(I)alamin <=> Cobamide coenzyme. ATP + Cob(I)alamin <=> Triphosphate + Cobamide coenzyme (R01492, EC 2.5.1.17). Catalysed by cob(I)alamin adenosyltransferase: NIES932_04740; cob(I)alamin adenosyltransferase: NIES932_08090, NIES932_11430.
Deoxycytidine <=> dCMP. dCMP + H2O <=> Deoxycytidine + Orthophosphate (R01664, EC 3.1.3.5). Catalysed by 5'-nucleotidase: NIES932_00920; 5'/3'-nucleotidase: NIES932_11240.
Pyridoxal <=> Pyridoxine. Pyridoxine + NADP+ <=> Pyridoxal + NADPH + H+ (R01708, EC 1.1.1.65). Catalysed by pyridoxine 4-dehydrogenase: NIES932_16390.
Pyridoxal <=> Pyridoxamine. Pyridoxamine + H2O + Oxygen <=> Pyridoxal + Ammonia + Hydrogen peroxide (R01710, EC 1.4.3.5). Catalysed by pyridoxamine 5'-phosphate oxidase: NIES932_20110.
Pyridoxal <=> Pyridoxine. Pyridoxine + Oxygen <=> Pyridoxal + Hydrogen peroxide (R01711, EC 1.4.3.5). Catalysed by pyridoxamine 5'-phosphate oxidase: NIES932_20110.
(R)-S-Lactoylglutathione <=> (R)-Lactate. (R)-S-Lactoylglutathione + H2O <=> Glutathione + (R)-Lactate (R01736, EC 3.1.2.6). Catalysed by hydroxyacylglutathione hydrolase: NIES932_22510.
O-Acetyl-L-homoserine <=> L-Homoserine. Acetyl-CoA + L-Homoserine <=> CoA + O-Acetyl-L-homoserine (R01776, EC 2.3.1.31). Catalysed by homoserine O-acetyltransferase/O-succinyltransferase: NIES932_26600.
O-Acetyl-L-homoserine <=> L-Homocysteine. O-Acetyl-L-homoserine + Thiosulfate + Thioredoxin + H+ <=> L-Homocysteine + Sulfite + Thioredoxin disulfide + Acetate (R02026). Catalysed by O-acetylhomoserine (thiol)-lyase: NIES932_26590.
Imidazole-4-acetaldehyde <=> Imidazole-4-acetate. Imidazole-4-acetaldehyde + NAD+ + H2O <=> Imidazole-4-acetate + NADH + H+ (R04065, EC 1.2.1.3). Catalysed by aldehyde dehydrogenase (NAD+): NIES932_20350.
Nicotinamide-beta-riboside <=> Nicotinamide D-ribonucleotide. Nicotinamide D-ribonucleotide + H2O <=> Nicotinamide-beta-riboside + Orthophosphate (R02323, EC 3.1.3.5). Catalysed by 5'-nucleotidase: NIES932_00920; 5'/3'-nucleotidase: NIES932_11240.
Nicotinamide D-ribonucleotide <=> NAD+. ATP + Nicotinamide D-ribonucleotide <=> Diphosphate + NAD+ (R00137, EC 2.7.7.1, 2.7.7.18). Catalysed by nicotinate-nucleotide adenylyltransferase: NIES932_07590; bifunctional NMN adenylyltransferase/nudix hydrolase: NIES932_25660.
Nicotinamide D-ribonucleotide <=> Nicotinamide. Nicotinamide D-ribonucleotide + Diphosphate <=> Nicotinamide + 5-Phospho-alpha-D-ribose 1-diphosphate (R01271, EC 2.4.2.12). Catalysed by nicotinamide phosphoribosyltransferase: NIES932_25640.
Bilirubin <=> Biliverdin. Bilirubin + NAD+ <=> Biliverdin + NADH + H+ (R02391, EC 1.3.1.24). Catalysed by biliverdin reductase: NIES932_04580.
Bilirubin <=> Biliverdin. Bilirubin + NADP+ <=> Biliverdin + NADPH + H+ (R02393, EC 1.3.1.24). Catalysed by biliverdin reductase: NIES932_04580.
Deoxyuridine <=> dUMP. dUMP + H2O <=> Deoxyuridine + Orthophosphate (R02102, EC 3.1.3.5). Catalysed by 5'-nucleotidase: NIES932_00920; 5'/3'-nucleotidase: NIES932_11240.
(R)-S-Lactoylglutathione <=> Methylglyoxal. (R)-S-Lactoylglutathione <=> Glutathione + Methylglyoxal (R02530, EC 4.4.1.5). Catalysed by lactoylglutathione lyase: NIES932_11650.
beta-D-Fructose 6-phosphate <=> alpha-D-Glucose 6-phosphate. alpha-D-Glucose 6-phosphate <=> beta-D-Fructose 6-phosphate (R02740, EC 5.3.1.9). Catalysed by glucose-6-phosphate isomerase: NIES932_29740.
2-Deoxy-D-ribose 5-phosphate <=> D-Glyceraldehyde 3-phosphate. 2-Deoxy-D-ribose 5-phosphate <=> D-Glyceraldehyde 3-phosphate + Acetaldehyde (R01066, EC 4.1.2.4). Catalysed by deoxyribose-phosphate aldolase: NIES932_10030.
2-Deoxy-D-ribose 5-phosphate <=> Deoxyribose. 2-Deoxy-D-ribose 5-phosphate + ADP <=> Deoxyribose + ATP (R02750, EC 2.7.1.15). Catalysed by ribokinase: NIES932_04840.
3-Oxoacyl-[acyl-carrier protein] <=> (3R)-3-Hydroxyacyl-[acyl-carrier protein]. (3R)-3-Hydroxyacyl-[acyl-carrier protein] + NADP+ <=> 3-Oxoacyl-[acyl-carrier protein] + NADPH + H+ (R02767, EC 1.1.1.100). Catalysed by 3-oxoacyl-[acyl-carrier protein] reductase: NIES932_19520, NIES932_25570, NIES932_28530.
(3R)-3-Hydroxyacyl-[acyl-carrier protein] <=> trans-2,3-Dehydroacyl-[acyl-carrier protein]. (3R)-3-Hydroxyacyl-[acyl-carrier protein] <=> trans-2,3-Dehydroacyl-[acyl-carrier protein] + H2O (R10208, EC 4.2.1.59). Catalysed by 3-hydroxyacyl-[acyl-carrier-protein] dehydratase: NIES932_09580.
UDP-N-acetylmuramoyl-L-alanine <=> UDP-N-acetylmuramoyl-L-alanyl-D-glutamate. ATP + UDP-N-acetylmuramoyl-L-alanine + D-Glutamate <=> ADP + Orthophosphate + UDP-N-acetylmuramoyl-L-alanyl-D-glutamate (R02783, EC 6.3.2.9). Catalysed by UDP-N-acetylmuramoylalanine--D-glutamate ligase: NIES932_07760.
UDP-N-acetylmuramoyl-L-alanyl-gamma-D-glutamyl-L-lysine <=> UDPMurNAc(oyl-L-Ala-D-gamma-Glu-L-Lys-D-Ala-D-Ala). ATP + UDP-N-acetylmuramoyl-L-alanyl-gamma-D-glutamyl-L-lysine + D-Alanyl-D-alanine <=> ADP + Orthophosphate + UDPMurNAc(oyl-L-Ala-D-gamma-Glu-L-Lys-D-Ala-D-Ala) (R04573, EC 6.3.2.10). Catalysed by UDP-N-acetylmuramoyl-tripeptide--D-alanyl-D-alanine ligase: NIES932_00730.
UDPMurNAc(oyl-L-Ala-D-gamma-Glu-L-Lys-D-Ala-D-Ala) <=> MurAc(oyl-L-Ala-D-gamma-Glu-L-Lys-D-Ala-D-Ala)-diphospho-undecaprenol. UDPMurNAc(oyl-L-Ala-D-gamma-Glu-L-Lys-D-Ala-D-Ala) + di-trans,poly-cis-Undecaprenyl phosphate <=> UMP + MurAc(oyl-L-Ala-D-gamma-Glu-L-Lys-D-Ala-D-Ala)-diphospho-undecaprenol (R05629, EC 2.7.8.13). Catalysed by phospho-N-acetylmuramoyl-pentapeptide-transferase: NIES932_02550.
MurAc(oyl-L-Ala-D-gamma-Glu-L-Lys-D-Ala-D-Ala)-diphospho-undecaprenol <=> Undecaprenyl-diphospho-N-acetylmuramoyl-(N-acetylglucosamine)-L-alanyl-gamma-D-glutamyl-L-lysyl-D-alanyl-D-alanine. MurAc(oyl-L-Ala-D-gamma-Glu-L-Lys-D-Ala-D-Ala)-diphospho-undecaprenol + UDP-N-acetyl-alpha-D-glucosamine <=> Undecaprenyl-diphospho-N-acetylmuramoyl-(N-acetylglucosamine)-L-alanyl-gamma-D-glutamyl-L-lysyl-D-alanyl-D-alanine + UDP (R05662, EC 2.4.1.227). Catalysed by UDP-N-acetylglucosamine--N-acetylmuramyl-(pentapeptide) pyrophosphoryl-undecaprenol N-acetylglucosamine transferase: NIES932_19750.
Undecaprenyl-diphospho-N-acetylmuramoyl-(N-acetylglucosamine)-L-alanyl-gamma-D-glutamyl-L-lysyl-D-alanyl-D-alanine <=> Undecaprenyl-diphospho-N-acetylmuramoyl-(N-acetylglucosamine)-L-alanyl-D-isoglutaminyl-L-lysyl-D-alanyl-D-alanine. ATP + Undecaprenyl-diphospho-N-acetylmuramoyl-(N-acetylglucosamine)-L-alanyl-gamma-D-glutamyl-L-lysyl-D-alanyl-D-alanine + Ammonia <=> ADP + Orthophosphate + Undecaprenyl-diphospho-N-acetylmuramoyl-(N-acetylglucosamine)-L-alanyl-D-isoglutaminyl-L-lysyl-D-alanyl-D-alanine (R05030, EC 6.3.5.13). Catalysed by lipid II isoglutaminyl synthase (glutamine-hydrolysing): NIES932_26010; lipid II isoglutaminyl synthase (glutamine-hydrolysing): NIES932_26000.
XTP <=> Xanthosine 5'-phosphate. XTP + H2O <=> Xanthosine 5'-phosphate + Diphosphate (R02720, EC 3.6.1.66). Catalysed by XTP/dITP diphosphohydrolase: NIES932_08160.
Pantetheine <=> Pantetheine 4'-phosphate. ATP + Pantetheine <=> ADP + Pantetheine 4'-phosphate (R02971, EC 2.7.1.33). Catalysed by type III pantothenate kinase: NIES932_11690.
N-Formyl-L-aspartate <=> L-Aspartate. N-Formyl-L-aspartate + H2O <=> Formate + L-Aspartate (R00526, EC 3.5.1.15). Catalysed by aspartoacylase: NIES932_14120.
UDP-N-acetylmuramoyl-L-alanine <=> UDP-N-acetylmuramate. ATP + UDP-N-acetylmuramate + L-Alanine <=> ADP + Orthophosphate + UDP-N-acetylmuramoyl-L-alanine (R03193, EC 6.3.2.8). Catalysed by UDP-N-acetylmuramate--alanine ligase: NIES932_05350.
4-Trimethylammoniobutanal <=> 4-Trimethylammoniobutanoate. 4-Trimethylammoniobutanal + NAD+ + H2O <=> 4-Trimethylammoniobutanoate + NADH + H+ (R03283, EC 1.2.1.3). Catalysed by aldehyde dehydrogenase (NAD+): NIES932_20350.
3'-AMP <=> Adenosine. 3'-AMP + H2O <=> Adenosine + Orthophosphate (R01562, EC 3.1.3.6). Catalysed by 5'/3'-nucleotidase: NIES932_11240.
3'-UMP <=> Uridine. 3'-UMP + H2O <=> Uridine + Orthophosphate (R01877, EC 3.1.3.6). Catalysed by 5'/3'-nucleotidase: NIES932_11240.
Cyanate <=> Carbamate. Cyanate + H+ + HCO3- <=> CO2 + Carbamate (R03546, EC 4.2.1.104). Catalysed by cyanate lyase: NIES932_17080.
Carbamate <=> Carbamoyl phosphate. ATP + Carbamate <=> ADP + Carbamoyl phosphate (R01395, EC 6.3.5.5). Catalysed by carbamoyl-phosphate synthase large subunit: carB; carbamoyl-phosphate synthase small subunit: NIES932_12080.
L-Selenocysteine <=> L-Alanine + Hydrogen selenide. L-Selenocysteine + Reduced acceptor <=> Hydrogen selenide + L-Alanine + Acceptor (R03599, EC 4.4.1.16). Catalysed by cysteine desulfurase / selenocysteine lyase: NIES932_13990.
Glutaminyl-tRNA <=> L-Glutamyl-tRNA(Gln). Glutaminyl-tRNA + L-Glutamate + Orthophosphate + ADP <=> L-Glutamyl-tRNA(Gln) + L-Glutamine + ATP + H2O (R03905, EC 6.3.5.7). Catalysed by aspartyl-tRNA(Asn)/glutamyl-tRNA(Gln) amidotransferase subunit C: gatC (NIES932_08220).
3'-CMP <=> Cytidine. 3'-CMP + H2O <=> Cytidine + Orthophosphate (R02370, EC 3.1.3.6). Catalysed by 5'/3'-nucleotidase: NIES932_11240.
5-Hydroxyindoleacetaldehyde <=> 5-Hydroxyindoleacetate. 5-Hydroxyindoleacetaldehyde + NAD+ + H2O <=> 5-Hydroxyindoleacetate + H+ + NADH (R04903, EC 1.2.1.3). Catalysed by aldehyde dehydrogenase (NAD+): NIES932_20350.
Selenohomocysteine <=> L-Selenomethionine. Selenohomocysteine + 5-Methyltetrahydropteroyltri-L-glutamate <=> L-Selenomethionine + Tetrahydropteroyltri-L-glutamate (R09365, EC 2.1.1.13). Catalysed by 5-methyltetrahydrofolate--homocysteine methyltransferase: NIES932_13550.
L-Selenomethionine <=> Selenomethionyl-tRNA(Met). ATP + L-Selenomethionine + tRNA(Met) <=> AMP + Diphosphate + Selenomethionyl-tRNA(Met) (R04773, EC 6.1.1.10). Catalysed by methionyl-tRNA synthetase: NIES932_05890.
Guanosine 3'-phosphate <=> Guanosine. Guanosine 3'-phosphate + H2O <=> Guanosine + Orthophosphate (R02148, EC 3.1.3.6). Catalysed by 5'/3'-nucleotidase: NIES932_11240.
trans-3-Chloroacrylic acid <=> trans-3-Chloroallyl aldehyde. trans-3-Chloroallyl aldehyde + H2O <=> trans-3-Chloroacrylic acid + 2 H+ (R05237, EC 1.2.1.3). Catalysed by aldehyde dehydrogenase (NAD+): NIES932_20350.
trans-3-Chloroallyl aldehyde <=> trans-3-Chloro-2-propene-1-ol. trans-3-Chloro-2-propene-1-ol + NAD+ <=> trans-3-Chloroallyl aldehyde + NADH + H+ (R05233, EC 1.1.1.1). Catalysed by S-(hydroxymethyl)glutathione dehydrogenase / alcohol dehydrogenase: NIES932_28160; acetaldehyde dehydrogenase / alcohol dehydrogenase: NIES932_05620.
cis-3-Chloroacrylic acid <=> cis-3-Chloroallyl aldehyde. cis-3-Chloroallyl aldehyde + H2O <=> cis-3-Chloroacrylic acid + 2 H+ (R05238, EC 1.2.1.3). Catalysed by aldehyde dehydrogenase (NAD+): NIES932_20350.
cis-3-Chloroallyl aldehyde <=> cis-3-Chloro-2-propene-1-ol. cis-3-Chloro-2-propene-1-ol + NAD+ <=> cis-3-Chloroallyl aldehyde + NADH + H+ (R05234, EC 1.1.1.1). Catalysed by S-(hydroxymethyl)glutathione dehydrogenase / alcohol dehydrogenase: NIES932_28160; acetaldehyde dehydrogenase / alcohol dehydrogenase: NIES932_05620.
Chloroacetic acid <=> Chloroacetaldehyde. Chloroacetaldehyde + NAD+ + H2O <=> Chloroacetic acid + NADH + H+ (R05286, EC 1.2.1.3). Catalysed by aldehyde dehydrogenase (NAD+): NIES932_20350.
cis-2-Chloro-4-carboxymethylenebut-2-en-1,4-olide <=> 2-Chloromaleylacetate. cis-2-Chloro-4-carboxymethylenebut-2-en-1,4-olide + H2O <=> 2-Chloromaleylacetate (R05511, EC 3.1.1.45). Catalysed by carboxymethylenebutenolidase: NIES932_03530.
Cobalt-precorrin 3 <=> Cobalt-precorrin 4. Cobalt-precorrin 3 + S-Adenosyl-L-methionine <=> Cobalt-precorrin 4 + S-Adenosyl-L-homocysteine (R05809, EC 2.1.1.131). Catalysed by cobalt-precorrin 5A hydrolase / cobalt-factor III methyltransferase / precorrin-3B C17-methyltransferase: NIES932_01180.
(R)-Lipoate <=> Lipoyl-AMP. ATP + (R)-Lipoate <=> Diphosphate + Lipoyl-AMP (R07770, EC 6.3.1.20). Catalysed by lipoate---protein ligase: NIES932_26750.
4-Fluoromuconolactone <=> 2-Maleylacetate. 4-Fluoromuconolactone + H2O <=> 2-Maleylacetate + Hydrofluoric acid (R08121, EC 3.1.1.45). Catalysed by carboxymethylenebutenolidase: NIES932_03530.
Chlorophyll b <=> Chlorophyllide b. Chlorophyllide b + Phytyl diphosphate <=> Chlorophyll b + Diphosphate (R09067, EC 2.5.1.62). Catalysed by chlorophyll/bacteriochlorophyll a synthase: NIES932_22260.
2-Aminoethylphosphonate <=> (2-Amino-1-hydroxyethyl)phosphonate. 2-Aminoethylphosphonate + 2-Oxoglutarate + Oxygen <=> (2-Amino-1-hydroxyethyl)phosphonate + Succinate + CO2 (R10724, EC 1.14.11.46). Catalysed by 2-aminoethylphosphonate dioxygenase: NIES932_28410.
L-Allothreonine <=> L-2-Amino-3-oxobutanoic acid. L-Allothreonine + NADP+ <=> L-2-Amino-3-oxobutanoic acid + NADPH + H+ (R10851, EC 1.1.1.381). Catalysed by 3-hydroxy acid dehydrogenase / malonic semialdehyde reductase: NIES932_11570.
gamma-L-Glutamyl-L-2-aminobutyrate <=> Ophthalmate. ATP + gamma-L-Glutamyl-L-2-aminobutyrate + Glycine <=> ADP + Orthophosphate + Ophthalmate (R10994, EC 6.3.2.3). Catalysed by glutathione synthase: NIES932_24340.
(R)-Lipoate <=> Enzyme N6-(lipoyl)lysine. ATP + (R)-Lipoate + [Lipoyl-carrier protein]-L-lysine <=> Protein N6-(lipoyl)lysine + AMP + Diphosphate (R11143, EC 6.3.1.20). Catalysed by lipoate---protein ligase: NIES932_26750.
Acyl-[acyl-carrier protein] <=> Acyl phosphate. Acyl-[acyl-carrier protein] + Orthophosphate <=> Acyl phosphate + Acyl-carrier protein (R12240, EC 2.3.1.274). Catalysed by phosphate acyltransferase: NIES932_17430.
(R)-Lipoate <=> Lipoylprotein. ATP + (R)-Lipoate + Glycine cleavage system H <=> Lipoylprotein + AMP + Diphosphate (R12433, EC 6.3.1.20). Catalysed by lipoate---protein ligase: NIES932_26750.
Dihydrolipoate <=> Dihydrolipoyl-AMP. ATP + Dihydrolipoate <=> Dihydrolipoyl-AMP + Diphosphate (R12434). Catalysed by lipoate---protein ligase: NIES932_26750.
Acyl-[acyl-carrier protein] + Malonyl-[acyl-carrier protein] <=> 3-Oxoacyl-[acyl-carrier protein] + CO2 + Acyl-carrier protein (R02768, EC 2.3.1.179). Catalysed by 3-oxoacyl-[acyl-carrier-protein] synthase II: NIES932_12720, NIES932_15570.

[Other genes on the map]
NIES932_31280: phycocyanin [K02092]
NIES932_31270: allophycocyanin beta subunit [K02093]
NIES932_31260: CpcD phycobilisome linker-like protein [K02094]
NIES932_17020: phycobilisome protein [K02095]
NIES932_31300: phycobilisome linker polypeptide [K02096]
NIES932_10900: allophycocyanin beta subunit [K02097]
NIES932_31040: F0F1 ATP synthase subunit B' [K02109]
NIES932_31010: ATP synthase F1 subunit alpha [K02111; EC 7.1.2.2, 7.2.2.1]
NIES932_19780: F0F1 ATP synthase subunit beta [K02112; EC 7.1.2.2, 7.2.2.1]
NIES932_31020: ATP synthase F1 delta subunit [K02113]
NIES932_19770: ATP synthase F1 subuint epsilon [K02114]
NIES932_31000: ATP synthase F1 subuint gamma [K02115]
NIES932_22970: cytochrome c oxidase subunit I [K02274; EC 7.1.1.9]
NIES932_22980: cytochrome c oxidase subunit II [K02275; EC 7.1.1.9]
coxC (NIES932_22960): cytochrome c oxidase subunit III [K02276; EC 7.1.1.9]
NIES932_18990: phycocyanin alpha subunit [K02284]
NIES932_18980: phycocyanin beta subunit [K02285]
cpcC (NIES932_19000): phycocyanin-associated rod linker protein CpcC [K02286]
NIES932_19010: CpcD phycobilisome linker domain-containing protein [K02287]
NIES932_19020: PBS lyase HEAT domain-containing protein repeat-containing protein [K02288; EC 4.4.1.32]
NIES932_19030: HEAT domain-containing protein [K02289; EC 4.4.1.32]
NIES932_19040: phycobilisome linker polypeptide [K02290]
NIES932_19050: phycobilisome linker polypeptide [K02290]
NIES932_19060: phycobilisome linker polypeptide [K02290]
NIES932_12860: glucosamine/galactosamine-6-phosphate isomerase [K02564; EC 3.5.99.6]
NIES932_07040: cytochrome f [K02634]
NIES932_21660: cytochrome b/b6 domain-containing protein [K02635]
NIES932_21670: cytochrome b/b6-like protein [K02637]
NIES932_10640: plastocyanin [K02638]
NIES932_04520: 2Fe-2S ferredoxin [K02639]
NIES932_20430: 2Fe-2S ferredoxin [K02639]
NIES932_30070: 2Fe-2S ferredoxin [K02639]
NIES932_16760: oxidoreductase FAD/NAD(P)-binding domain-containing protein [K02641; EC 1.18.1.2]
NIES932_07000: cytochrome b6f complex subunit PetL [K02642]
petM (NIES932_18080): cytochrome b6/f complex subunit PetM [K02643]
NIES932_21230: photosystem I protein PsaD [K02692]
NIES932_23480: photosystem I reaction center subunit IV [K02693]
NIES932_18030: photosystem I reaction center protein PsaF subunit III [K02694]
NIES932_03090: photosystem I reaction center subunit VIII [K02696]
NIES932_18020: photosystem I reaction centre subunit IX/PsaJ [K02697]
NIES932_17010: photosystem I reaction center subunit PsaK [K02698]
NIES932_18010: photosystem I reaction centre subunit XI/PsaL [K02699]
NIES932_01570: photosystem I reaction center subunit XII [K02700]
NIES932_30720: photosystem one PsaX [K02702]
NIES932_07130: photosystem II chlorophyll-binding protein CP47 [K02704]
NIES932_15610: photosystem II 44 kDa subunit reaction center protein [K02705]
NIES932_27320: cytochrome b559 alpha subunit [K02707]
NIES932_27310: cytochrome b559 beta subunit [K02708]
NIES932_30920: photosystem II phosphoprotein PsbH [K02709]
NIES932_07500: photosystem II protein PsbI [K02710]
NIES932_27290: photosystem II PsbJ protein [K02711]
NIES932_26970: photosystem II protein PsbK [K02712]
psbL (NIES932_27300): photosystem II PsbL protein [K02713]
NIES932_26950: photosystem II reaction center protein PsbM [K02714]
NIES932_24380: photosystem II manganese-stabilizing protein PsbO [K02716]
NIES932_22670: photosystem II oxygen evolving complex protein PsbP [K02717]
NIES932_07140: photosystem II PsbT protein [K02718]
NIES932_07360: photosystem II oxygen evolving complex protein PsbU [K02719]
NIES932_10630: cytochrome c550 [K02720]
NIES932_22190: photosystem II PsbX protein [K02722]
NIES932_04910: photosystem II protein PsbY [K02723]
NIES932_17740: FAD-dependent pyridine nucleotide-disulfide oxidoreductase [K03885; EC 1.6.5.9]
NIES932_06240: 1A family penicillin-binding protein [K05366; EC 2.4.99.28, 3.4.16.4]
NIES932_25480: 1A family penicillin-binding protein [K05366; EC 2.4.99.28, 3.4.16.4]
NIES932_31320: penicillin-binding protein 2 [K05515; EC 3.4.16.4]
NIES932_25870: peptidase M15B and M15C, D,D-carboxypeptidase VanY/endolysin [K07260; EC 3.4.17.14]
NIES932_30150: photosystem II 11 kD protein [K08902]
NIES932_07190: photosystem II reaction center protein Psb28 [K08903]
NIES932_03390: photosystem II protein PsbW, class I [K08904]
NIES932_10650: cytochrome c class I [K08906]
NIES932_11290: cytochrome c class I [K08906]

[Modules complete in this genome]
Lysine biosynthesis, DAP aminotransferase pathway, aspartate => lysine (M00527)
Cysteine biosynthesis, serine => cysteine (M00021)
Tryptophan biosynthesis, chorismate => tryptophan (M00023)
C10-C20 isoprenoid biosynthesis, bacteria (M00364)
Ornithine biosynthesis, glutamate => ornithine (M00028)
De novo purine biosynthesis, PRPP + glutamine => IMP (M00048)
Adenine ribonucleotide biosynthesis, IMP => ADP,ATP (M00049)
Guanine ribonucleotide biosynthesis, IMP => GDP,GTP (M00050)
Pyrimidine ribonucleotide biosynthesis, UMP => UDP/UTP,CDP/CTP (M00052)
beta-Oxidation, acyl-CoA synthesis (M00086)
NAD(P)H:quinone oxidoreductase, chloroplasts and cyanobacteria (M00145)
Citrate cycle, first carbon oxidation, oxaloacetate => 2-oxoglutarate (M00010)
Glycolysis, core module involving three-carbon compounds (M00002)
Pentose phosphate pathway (Pentose phosphate cycle) (M00004)
PRPP biosynthesis, ribose-5P => PRPP (M00005)
Pentose phosphate pathway, oxidative phase, glucose-6P => ribulose-5P (M00006)
Glycolysis (Embden-Meyerhof pathway), glucose => pyruvate (M00001)
Pentose phosphate pathway, non-oxidative phase, fructose-6P => ribose-5P (M00007)
Proline biosynthesis, glutamate => proline (M00015)
Threonine biosynthesis, aspartate => homoserine => threonine (M00018)
Coenzyme A biosynthesis, pantothenate => CoA (M00120)
Heme biosynthesis, plants and bacteria, glutamate => heme (M00121)
C5 isoprenoid biosynthesis, non-mevalonate pathway (M00096)
Cytochrome c oxidase, prokaryotes (M00155)
Glycine cleavage system (M00621)
Assimilatory nitrate reduction, nitrate => ammonia (M00531)
F-type ATPase, prokaryotes and chloroplasts (M00157)
Leucine biosynthesis, 2-oxoisovalerate => 2-oxoisocaproate (M00432)
Fatty acid biosynthesis, initiation (M00082)
Fatty acid biosynthesis, elongation (M00083)
Photosystem II (M00161)
Pyruvate oxidation, pyruvate => acetyl-CoA (M00307)
Photosystem I (M00163)
Reductive pentose phosphate cycle (Calvin cycle) (M00165)
Arginine biosynthesis, ornithine => arginine (M00844)
dTDP-L-Rha biosynthesis, Glc-1P => dTDP-L-Rha (M00793)
Glycogen biosynthesis, glucose-1P => glycogen/starch (M00854)
Lipoic acid biosynthesis, plants and bacteria, octanoyl-ACP => dihydrolipoyl-E2/H (M00881)
Proline degradation, proline => glutamate (M00970)
Phylloquinone biosynthesis, chorismate (+ phytyl-PP) => phylloquinol (M00932)
UDP-GlcNAc biosynthesis, prokaryotes, Fru-6P => UDP-GlcNAc (M00909)
Biotin biosynthesis, BioU pathway, pimeloyl-ACP/CoA => biotin (M00950)
UDP-MurNAc biosynthesis, Fru-6P => UDP-MurNAc (M00995)
GDP-L-Fuc biosynthesis, GDP-Man => GDP-L-Fuc (M01016)
PreQ1 biosynthesis, GTP => 7-Aminomethyl-7-deazaguanine (M00988)
UDP-GlcA/GalA biosynthesis, UDP-Glc => UDP-GlcA => UDP-GalA (M00999)
Ornithine-ammonia cycle (M00978)
UDP-ManNAcA biosynthesis, UDP-GlcNAc => UDP-ManNAcA (M01014)
Zeaxanthin biosynthesis, lycopene => beta-carotene => zeaxanthin (M01045)
GDP-Man biosynthesis, Fru-6P => GDP-Man (M01000)
